Transport, Lysosomal in an organism or community that the file does not name (part 1 of 2)
Subsystem of Skeletal Muscle ['T1(81439)'] (ACabbia/tissueModels-distance), a genome-scale metabolic model of an organism or community that the file does not name. It holds 29 reactions and 23 genes.
The model file names no subsystems; reactions are grouped by the subsystem or pathway that their identifiers have in BiGG, VMH, KEGG or MetaCyc, so a group may be only a fragment of its pathway.

reaction | equation | compartment | EC | gene rule | PMID
ACGAMtly: N-acetyl-glucosamine lysosomal efflux | aldehydo-N-acetyl-D-glucosamine [lysosome] → aldehydo-N-acetyl-D-glucosamine [cytoplasm] | several | - | - | -
ACNAMlt: N-acetylneuraminate transport into lysososme | N-acetylneuraminate [cytoplasm] + H+ [cytoplasm] ⇌ N-acetylneuraminate [lysosome] + H+ [lysosome] | several | - | HGNC:10933 | -
ATPasel: V-type ATPase, H+ transporting, lysosomal | ATP(4-) [cytoplasm] + H2O [cytoplasm] → ADP(3-) [cytoplasm] + H+ [lysosome] + phosphate [cytoplasm] | several | 3.6.3.14 | (HGNC:11647 and HGNC:13527 and HGNC:13724 and HGNC:16832 and HGNC:18125 and HGNC:18264 and HGNC:18265 and HGNC:18303 and HGNC:851 and HGNC:853 and HGNC:855 and HGNC:861 and HGNC:863) or (HGNC:11647 and HGNC:13527 and HGNC:13724 and HGNC:16832 and HGNC:18125 and HGNC:18264 and HGNC:18265 and HGNC:18303 and HGNC:851 and HGNC:854 and HGNC:855 and HGNC:861 and HGNC:863) or (HGNC:11647 and HGNC:13527 and HGNC:13724 and HGNC:16832 and HGNC:18125 and HGNC:18264 and HGNC:18303 and HGNC:851 and HGNC:853 and HGNC:855 and HGNC:861 and HGNC:862 and HGNC:863) or (HGNC:11647 and HGNC:13527 and HGNC:13724 and HGNC:16832 and HGNC:18125 and HGNC:18264 and HGNC:18303 and HGNC:851 and HGNC:853 and HGNC:855 and HGNC:861 and HGNC:863 and HGNC:864) or (HGNC:11647 and HGNC:13527 and HGNC:13724 and HGNC:16832 and HGNC:18125 and HGNC:18264 and HGNC:18303 and HGNC:851 and HGNC:854 and HGNC:855 and HGNC:861 and HGNC:862 and HGNC:863) or (HGNC:11647 and HGNC:13527 and HGNC:13724 and HGNC:16832 and HGNC:18125 and HGNC:18264 and HGNC:18303 and HGNC:851 and HGNC:854 and HGNC:855 and HGNC:861 and HGNC:863 and HGNC:864) or (HGNC:11647 and HGNC:13527 and HGNC:13724 and HGNC:16832 and HGNC:18125 and HGNC:18265 and HGNC:18303 and HGNC:851 and HGNC:853 and HGNC:855 and HGNC:856 and HGNC:861 and HGNC:863) or (HGNC:11647 and HGNC:13527 and HGNC:13724 and HGNC:16832 and HGNC:18125 and HGNC:18265 and HGNC:18303 and HGNC:851 and HGNC:854 and HGNC:855 and HGNC:856 and HGNC:861 and HGNC:863) or (HGNC:11647 and HGNC:13527 and HGNC:13724 and HGNC:16832 and HGNC:18125 and HGNC:18303 and HGNC:851 and HGNC:853 and HGNC:855 and HGNC:856 and HGNC:861 and HGNC:862 and HGNC:863) or (HGNC:11647 and HGNC:13527 and HGNC:13724 and HGNC:16832 and HGNC:18125 and HGNC:18303 and HGNC:851 and HGNC:853 and HGNC:855 and HGNC:856 and HGNC:861 and HGNC:863 and HGNC:864) or (HGNC:11647 and HGNC:13527 and HGNC:13724 and HGNC:16832 and HGNC:18125 and HGNC:18303 and HGNC:851 and HGNC:854 and HGNC:855 and HGNC:856 and HGNC:861 and HGNC:862 and HGNC:863) or (HGNC:11647 and HGNC:13527 and HGNC:13724 and HGNC:16832 and HGNC:18125 and HGNC:18303 and HGNC:851 and HGNC:854 and HGNC:855 and HGNC:856 and HGNC:861 and HGNC:863 and HGNC:864) or (HGNC:11647 and HGNC:13527 and HGNC:13724 and HGNC:16832 and HGNC:18264 and HGNC:18265 and HGNC:18303 and HGNC:851 and HGNC:853 and HGNC:855 and HGNC:857 and HGNC:861 and HGNC:863) or (HGNC:11647 and HGNC:13527 and HGNC:13724 and HGNC:16832 and HGNC:18264 and HGNC:18265 and HGNC:18303 and HGNC:851 and HGNC:854 and HGNC:855 and HGNC:857 and HGNC:861 and HGNC:863) or (HGNC:11647 and HGNC:13527 and HGNC:13724 and HGNC:16832 and HGNC:18264 and HGNC:18303 and HGNC:851 and HGNC:853 and HGNC:855 and HGNC:857 and HGNC:861 and HGNC:862 and HGNC:863) or (HGNC:11647 and HGNC:13527 and HGNC:13724 and HGNC:16832 and HGNC:18264 and HGNC:18303 and HGNC:851 and HGNC:853 and HGNC:855 and HGNC:857 and HGNC:861 and HGNC:863 and HGNC:864) or (HGNC:11647 and HGNC:13527 and HGNC:13724 and HGNC:16832 and HGNC:18264 and HGNC:18303 and HGNC:851 and HGNC:854 and HGNC:855 and HGNC:857 and HGNC:861 and HGNC:862 and HGNC:863) or (HGNC:11647 and HGNC:13527 and HGNC:13724 and HGNC:16832 and HGNC:18264 and HGNC:18303 and HGNC:851 and HGNC:854 and HGNC:855 and HGNC:857 and HGNC:861 and HGNC:863 and HGNC:864) or (HGNC:11647 and HGNC:13527 and HGNC:13724 and HGNC:16832 and HGNC:18265 and HGNC:18303 and HGNC:851 and HGNC:853 and HGNC:855 and HGNC:856 and HGNC:857 and HGNC:861 and HGNC:863) or (HGNC:11647 and HGNC:13527 and HGNC:13724 and HGNC:16832 and HGNC:18265 and HGNC:18303 and HGNC:851 and HGNC:854 and HGNC:855 and HGNC:856 and HGNC:857 and HGNC:861 and HGNC:863) or (HGNC:11647 and HGNC:13527 and HGNC:13724 and HGNC:16832 and HGNC:18303 and HGNC:851 and HGNC:853 and HGNC:855 and HGNC:856 and HGNC:857 and HGNC:861 and HGNC:862 and HGNC:863) or (HGNC:11647 and HGNC:13527 and HGNC:13724 and HGNC:16832 and HGNC:18303 and HGNC:851 and HGNC:853 and HGNC:855 and HGNC:856 and HGNC:857 and HGNC:861 and HGNC:863 and HGNC:864) or (HGNC:11647 and HGNC:13527 and HGNC:13724 and HGNC:16832 and HGNC:18303 and HGNC:851 and HGNC:854 and HGNC:855 and HGNC:856 and HGNC:857 and HGNC:861 and HGNC:862 and HGNC:863) or (HGNC:11647 and HGNC:13527 and HGNC:13724 and HGNC:16832 and HGNC:18303 and HGNC:851 and HGNC:854 and HGNC:855 and HGNC:856 and HGNC:857 and HGNC:861 and HGNC:863 and HGNC:864) or (HGNC:11647 and HGNC:13527 and HGNC:16832 and HGNC:18125 and HGNC:18264 and HGNC:18265 and HGNC:18266 and HGNC:18303 and HGNC:851 and HGNC:853 and HGNC:855 and HGNC:861 and HGNC:863) or (HGNC:11647 and HGNC:13527 and HGNC:16832 and HGNC:18125 and HGNC:18264 and HGNC:18265 and HGNC:18266 and HGNC:18303 and HGNC:851 and HGNC:854 and HGNC:855 and HGNC:861 and HGNC:863) or (HGNC:11647 and HGNC:13527 and HGNC:16832 and HGNC:18125 and HGNC:18264 and HGNC:18266 and HGNC:18303 and HGNC:851 and HGNC:853 and HGNC:855 and HGNC:861 and HGNC:862 and HGNC:863) or (HGNC:11647 and HGNC:13527 and HGNC:16832 and HGNC:18125 and HGNC:18264 and HGNC:18266 and HGNC:18303 and HGNC:851 and HGNC:853 and HGNC:855 and HGNC:861 and HGNC:863 and HGNC:864) or (HGNC:11647 and HGNC:13527 and HGNC:16832 and HGNC:18125 and HGNC:18264 and HGNC:18266 and HGNC:18303 and HGNC:851 and HGNC:854 and HGNC:855 and HGNC:861 and HGNC:862 and HGNC:863) or (HGNC:11647 and HGNC:13527 and HGNC:16832 and HGNC:18125 and HGNC:18264 and HGNC:18266 and HGNC:18303 and HGNC:851 and HGNC:854 and HGNC:855 and HGNC:861 and HGNC:863 and HGNC:864) or (HGNC:11647 and HGNC:13527 and HGNC:16832 and HGNC:18125 and HGNC:18265 and HGNC:18266 and HGNC:18303 and HGNC:851 and HGNC:853 and HGNC:855 and HGNC:856 and HGNC:861 and HGNC:863) or (HGNC:11647 and HGNC:13527 and HGNC:16832 and HGNC:18125 and HGNC:18265 and HGNC:18266 and HGNC:18303 and HGNC:851 and HGNC:854 and HGNC:855 and HGNC:856 and HGNC:861 and HGNC:863) or (HGNC:11647 and HGNC:13527 and HGNC:16832 and HGNC:18125 and HGNC:18266 and HGNC:18303 and HGNC:851 and HGNC:853 and HGNC:855 and HGNC:856 and HGNC:861 and HGNC:862 and HGNC:863) or (HGNC:11647 and HGNC:13527 and HGNC:16832 and HGNC:18125 and HGNC:18266 and HGNC:18303 and HGNC:851 and HGNC:853 and HGNC:855 and HGNC:856 and HGNC:861 and HGNC:863 and HGNC:864) or (HGNC:11647 and HGNC:13527 and HGNC:16832 and HGNC:18125 and HGNC:18266 and HGNC:18303 and HGNC:851 and HGNC:854 and HGNC:855 and HGNC:856 and HGNC:861 and HGNC:862 and HGNC:863) or (HGNC:11647 and HGNC:13527 and HGNC:16832 and HGNC:18125 and HGNC:18266 and HGNC:18303 and HGNC:851 and HGNC:854 and HGNC:855 and HGNC:856 and HGNC:861 and HGNC:863 and HGNC:864) or (HGNC:11647 and HGNC:13527 and HGNC:16832 and HGNC:18264 and HGNC:18265 and HGNC:18266 and HGNC:18303 and HGNC:851 and HGNC:853 and HGNC:855 and HGNC:857 and HGNC:861 and HGNC:863) or (HGNC:11647 and HGNC:13527 and HGNC:16832 and HGNC:18264 and HGNC:18265 and HGNC:18266 and HGNC:18303 and HGNC:851 and HGNC:854 and HGNC:855 and HGNC:857 and HGNC:861 and HGNC:863) or (HGNC:11647 and HGNC:13527 and HGNC:16832 and HGNC:18264 and HGNC:18266 and HGNC:18303 and HGNC:851 and HGNC:853 and HGNC:855 and HGNC:857 and HGNC:861 and HGNC:862 and HGNC:863) or (HGNC:11647 and HGNC:13527 and HGNC:16832 and HGNC:18264 and HGNC:18266 and HGNC:18303 and HGNC:851 and HGNC:853 and HGNC:855 and HGNC:857 and HGNC:861 and HGNC:863 and HGNC:864) or (HGNC:11647 and HGNC:13527 and HGNC:16832 and HGNC:18264 and HGNC:18266 and HGNC:18303 and HGNC:851 and HGNC:854 and HGNC:855 and HGNC:857 and HGNC:861 and HGNC:862 and HGNC:863) or (HGNC:11647 and HGNC:13527 and HGNC:16832 and HGNC:18264 and HGNC:18266 and HGNC:18303 and HGNC:851 and HGNC:854 and HGNC:855 and HGNC:857 and HGNC:861 and HGNC:863 and HGNC:864) or (HGNC:11647 and HGNC:13527 and HGNC:16832 and HGNC:18265 and HGNC:18266 and HGNC:18303 and HGNC:851 and HGNC:853 and HGNC:855 and HGNC:856 and HGNC:857 and HGNC:861 and HGNC:863) or (HGNC:11647 and HGNC:13527 and HGNC:16832 and HGNC:18265 and HGNC:18266 and HGNC:18303 and HGNC:851 and HGNC:854 and HGNC:855 and HGNC:856 and HGNC:857 and HGNC:861 and HGNC:863) or (HGNC:11647 and HGNC:13527 and HGNC:16832 and HGNC:18266 and HGNC:18303 and HGNC:851 and HGNC:853 and HGNC:855 and HGNC:856 and HGNC:857 and HGNC:861 and HGNC:862 and HGNC:863) or (HGNC:11647 and HGNC:13527 and HGNC:16832 and HGNC:18266 and HGNC:18303 and HGNC:851 and HGNC:853 and HGNC:855 and HGNC:856 and HGNC:857 and HGNC:861 and HGNC:863 and HGNC:864) or (HGNC:11647 and HGNC:13527 and HGNC:16832 and HGNC:18266 and HGNC:18303 and HGNC:851 and HGNC:854 and HGNC:855 and HGNC:856 and HGNC:857 and HGNC:861 and HGNC:862 and HGNC:863) or (HGNC:11647 and HGNC:13527 and HGNC:16832 and HGNC:18266 and HGNC:18303 and HGNC:851 and HGNC:854 and HGNC:855 and HGNC:856 and HGNC:857 and HGNC:861 and HGNC:863 and HGNC:864) or (HGNC:13527 and HGNC:13724 and HGNC:16832 and HGNC:18125 and HGNC:18264 and HGNC:18265 and HGNC:18303 and HGNC:18481 and HGNC:851 and HGNC:853 and HGNC:855 and HGNC:861 and HGNC:863) or (HGNC:13527 and HGNC:13724 and HGNC:16832 and HGNC:18125 and HGNC:18264 and HGNC:18265 and HGNC:18303 and HGNC:18481 and HGNC:851 and HGNC:854 and HGNC:855 and HGNC:861 and HGNC:863) or (HGNC:13527 and HGNC:13724 and HGNC:16832 and HGNC:18125 and HGNC:18264 and HGNC:18265 and HGNC:18303 and HGNC:851 and HGNC:853 and HGNC:855 and HGNC:861 and HGNC:863 and HGNC:865) or (HGNC:13527 and HGNC:13724 and HGNC:16832 and HGNC:18125 and HGNC:18264 and HGNC:18265 and HGNC:18303 and HGNC:851 and HGNC:853 and HGNC:855 and HGNC:861 and HGNC:863 and HGNC:866) or (HGNC:13527 and HGNC:13724 and HGNC:16832 and HGNC:18125 and HGNC:18264 and HGNC:18265 and HGNC:18303 and HGNC:851 and HGNC:854 and HGNC:855 and HGNC:861 and HGNC:863 and HGNC:865) or (HGNC:13527 and HGNC:13724 and HGNC:16832 and HGNC:18125 and HGNC:18264 and HGNC:18265 and HGNC:18303 and HGNC:851 and HGNC:854 and HGNC:855 and HGNC:861 and HGNC:863 and HGNC:866) or (HGNC:13527 and HGNC:13724 and HGNC:16832 and HGNC:18125 and HGNC:18264 and HGNC:18303 and HGNC:18481 and HGNC:851 and HGNC:853 and HGNC:855 and HGNC:861 and HGNC:862 and HGNC:863) or (HGNC:13527 and HGNC:13724 and HGNC:16832 and HGNC:18125 and HGNC:18264 and HGNC:18303 and HGNC:18481 and HGNC:851 and HGNC:853 and HGNC:855 and HGNC:861 and HGNC:863 and HGNC:864) or (HGNC:13527 and HGNC:13724 and HGNC:16832 and HGNC:18125 and HGNC:18264 and HGNC:18303 and HGNC:18481 and HGNC:851 and HGNC:854 and HGNC:855 and HGNC:861 and HGNC:862 and HGNC:863) or (HGNC:13527 and HGNC:13724 and HGNC:16832 and HGNC:18125 and HGNC:18264 and HGNC:18303 and HGNC:18481 and HGNC:851 and HGNC:854 and HGNC:855 and HGNC:861 and HGNC:863 and HGNC:864) or (HGNC:13527 and HGNC:13724 and HGNC:16832 and HGNC:18125 and HGNC:18264 and HGNC:18303 and HGNC:851 and HGNC:853 and HGNC:855 and HGNC:861 and HGNC:862 and HGNC:863 and HGNC:865) or (HGNC:13527 and HGNC:13724 and HGNC:16832 and HGNC:18125 and HGNC:18264 and HGNC:18303 and HGNC:851 and HGNC:853 and HGNC:855 and HGNC:861 and HGNC:862 and HGNC:863 and HGNC:866) or (HGNC:13527 and HGNC:13724 and HGNC:16832 and HGNC:18125 and HGNC:18264 and HGNC:18303 and HGNC:851 and HGNC:853 and HGNC:855 and HGNC:861 and HGNC:863 and HGNC:864 and HGNC:865) or (HGNC:13527 and HGNC:13724 and HGNC:16832 and HGNC:18125 and HGNC:18264 and HGNC:18303 and HGNC:851 and HGNC:853 and HGNC:855 and HGNC:861 and HGNC:863 and HGNC:864 and HGNC:866) or (HGNC:13527 and HGNC:13724 and HGNC:16832 and HGNC:18125 and HGNC:18264 and HGNC:18303 and HGNC:851 and HGNC:854 and HGNC:855 and HGNC:861 and HGNC:862 and HGNC:863 and HGNC:865) or (HGNC:13527 and HGNC:13724 and HGNC:16832 and HGNC:18125 and HGNC:18264 and HGNC:18303 and HGNC:851 and HGNC:854 and HGNC:855 and HGNC:861 and HGNC:862 and HGNC:863 and HGNC:866) or (HGNC:13527 and HGNC:13724 and HGNC:16832 and HGNC:18125 and HGNC:18264 and HGNC:18303 and HGNC:851 and HGNC:854 and HGNC:855 and HGNC:861 and HGNC:863 and HGNC:864 and HGNC:865) or (HGNC:13527 and HGNC:13724 and HGNC:16832 and HGNC:18125 and HGNC:18264 and HGNC:18303 and HGNC:851 and HGNC:854 and HGNC:855 and HGNC:861 and HGNC:863 and HGNC:864 and HGNC:866) or (HGNC:13527 and HGNC:13724 and HGNC:16832 and HGNC:18125 and HGNC:18265 and HGNC:18303 and HGNC:18481 and HGNC:851 and HGNC:853 and HGNC:855 and HGNC:856 and HGNC:861 and HGNC:863) or (HGNC:13527 and HGNC:13724 and HGNC:16832 and HGNC:18125 and HGNC:18265 and HGNC:18303 and HGNC:18481 and HGNC:851 and HGNC:854 and HGNC:855 and HGNC:856 and HGNC:861 and HGNC:863) or (HGNC:13527 and HGNC:13724 and HGNC:16832 and HGNC:18125 and HGNC:18265 and HGNC:18303 and HGNC:851 and HGNC:853 and HGNC:855 and HGNC:856 and HGNC:861 and HGNC:863 and HGNC:865) or (HGNC:13527 and HGNC:13724 and HGNC:16832 and HGNC:18125 and HGNC:18265 and HGNC:18303 and HGNC:851 and HGNC:853 and HGNC:855 and HGNC:856 and HGNC:861 and HGNC:863 and HGNC:866) or (HGNC:13527 and HGNC:13724 and HGNC:16832 and HGNC:18125 and HGNC:18265 and HGNC:18303 and HGNC:851 and HGNC:854 and HGNC:855 and HGNC:856 and HGNC:861 and HGNC:863 and HGNC:865) or (HGNC:13527 and HGNC:13724 and HGNC:16832 and HGNC:18125 and HGNC:18265 and HGNC:18303 and HGNC:851 and HGNC:854 and HGNC:855 and HGNC:856 and HGNC:861 and HGNC:863 and HGNC:866) or (HGNC:13527 and HGNC:13724 and HGNC:16832 and HGNC:18125 and HGNC:18303 and HGNC:18481 and HGNC:851 and HGNC:853 and HGNC:855 and HGNC:856 and HGNC:861 and HGNC:862 and HGNC:863) or (HGNC:13527 and HGNC:13724 and HGNC:16832 and HGNC:18125 and HGNC:18303 and HGNC:18481 and HGNC:851 and HGNC:853 and HGNC:855 and HGNC:856 and HGNC:861 and HGNC:863 and HGNC:864) or (HGNC:13527 and HGNC:13724 and HGNC:16832 and HGNC:18125 and HGNC:18303 and HGNC:18481 and HGNC:851 and HGNC:854 and HGNC:855 and HGNC:856 and HGNC:861 and HGNC:862 and HGNC:863) or (HGNC:13527 and HGNC:13724 and HGNC:16832 and HGNC:18125 and HGNC:18303 and HGNC:18481 and HGNC:851 and HGNC:854 and HGNC:855 and HGNC:856 and HGNC:861 and HGNC:863 and HGNC:864) or (HGNC:13527 and HGNC:13724 and HGNC:16832 and HGNC:18125 and HGNC:18303 and HGNC:851 and HGNC:853 and HGNC:855 and HGNC:856 and HGNC:861 and HGNC:862 and HGNC:863 and HGNC:865) or (HGNC:13527 and HGNC:13724 and HGNC:16832 and HGNC:18125 and HGNC:18303 and HGNC:851 and HGNC:853 and HGNC:855 and HGNC:856 and HGNC:861 and HGNC:862 and HGNC:863 and HGNC:866) or (HGNC:13527 and HGNC:13724 and HGNC:16832 and HGNC:18125 and HGNC:18303 and HGNC:851 and HGNC:853 and HGNC:855 and HGNC:856 and HGNC:861 and HGNC:863 and HGNC:864 and HGNC:865) or (HGNC:13527 and HGNC:13724 and HGNC:16832 and HGNC:18125 and HGNC:18303 and HGNC:851 and HGNC:853 and HGNC:855 and HGNC:856 and HGNC:861 and HGNC:863 and HGNC:864 and HGNC:866) or (HGNC:13527 and HGNC:13724 and HGNC:16832 and HGNC:18125 and HGNC:18303 and HGNC:851 and HGNC:854 and HGNC:855 and HGNC:856 and HGNC:861 and HGNC:862 and HGNC:863 and HGNC:865) or (HGNC:13527 and HGNC:13724 and HGNC:16832 and HGNC:18125 and HGNC:18303 and HGNC:851 and HGNC:854 and HGNC:855 and HGNC:856 and HGNC:861 and HGNC:862 and HGNC:863 and HGNC:866) or (HGNC:13527 and HGNC:13724 and HGNC:16832 and HGNC:18125 and HGNC:18303 and HGNC:851 and HGNC:854 and HGNC:855 and HGNC:856 and HGNC:861 and HGNC:863 and HGNC:864 and HGNC:865) or (HGNC:13527 and HGNC:13724 and HGNC:16832 and HGNC:18125 and HGNC:18303 and HGNC:851 and HGNC:854 and HGNC:855 and HGNC:856 and HGNC:861 and HGNC:863 and HGNC:864 and HGNC:866) or (HGNC:13527 and HGNC:13724 and HGNC:16832 and HGNC:18264 and HGNC:18265 and HGNC:18303 and HGNC:18481 and HGNC:851 and HGNC:853 and HGNC:855 and HGNC:857 and HGNC:861 and HGNC:863) or (HGNC:13527 and HGNC:13724 and HGNC:16832 and HGNC:18264 and HGNC:18265 and HGNC:18303 and HGNC:18481 and HGNC:851 and HGNC:854 and HGNC:855 and HGNC:857 and HGNC:861 and HGNC:863) or (HGNC:13527 and HGNC:13724 and HGNC:16832 and HGNC:18264 and HGNC:18265 and HGNC:18303 and HGNC:851 and HGNC:853 and HGNC:855 and HGNC:857 and HGNC:861 and HGNC:863 and HGNC:865) or (HGNC:13527 and HGNC:13724 and HGNC:16832 and HGNC:18264 and HGNC:18265 and HGNC:18303 and HGNC:851 and HGNC:853 and HGNC:855 and HGNC:857 and HGNC:861 and HGNC:863 and HGNC:866) or (HGNC:13527 and HGNC:13724 and HGNC:16832 and HGNC:18264 and HGNC:18265 and HGNC:18303 and HGNC:851 and HGNC:854 and HGNC:855 and HGNC:857 and HGNC:861 and HGNC:863 and HGNC:865) or (HGNC:13527 and HGNC:13724 and HGNC:16832 and HGNC:18264 and HGNC:18265 and HGNC:18303 and HGNC:851 and HGNC:854 and HGNC:855 and HGNC:857 and HGNC:861 and HGNC:863 and HGNC:866) or (HGNC:13527 and HGNC:13724 and HGNC:16832 and HGNC:18264 and HGNC:18303 and HGNC:18481 and HGNC:851 and HGNC:853 and HGNC:855 and HGNC:857 and HGNC:861 and HGNC:862 and HGNC:863) or (HGNC:13527 and HGNC:13724 and HGNC:16832 and HGNC:18264 and HGNC:18303 and HGNC:18481 and HGNC:851 and HGNC:853 and HGNC:855 and HGNC:857 and HGNC:861 and HGNC:863 and HGNC:864) or (HGNC:13527 and HGNC:13724 and HGNC:16832 and HGNC:18264 and HGNC:18303 and HGNC:18481 and HGNC:851 and HGNC:854 and HGNC:855 and HGNC:857 and HGNC:861 and HGNC:862 and HGNC:863) or (HGNC:13527 and HGNC:13724 and HGNC:16832 and HGNC:18264 and HGNC:18303 and HGNC:18481 and HGNC:851 and HGNC:854 and HGNC:855 and HGNC:857 and HGNC:861 and HGNC:863 and HGNC:864) or (HGNC:13527 and HGNC:13724 and HGNC:16832 and HGNC:18264 and HGNC:18303 and HGNC:851 and HGNC:853 and HGNC:855 and HGNC:857 and HGNC:861 and HGNC:862 and HGNC:863 and HGNC:865) or (HGNC:13527 and HGNC:13724 and HGNC:16832 and HGNC:18264 and HGNC:18303 and HGNC:851 and HGNC:853 and HGNC:855 and HGNC:857 and HGNC:861 and HGNC:862 and HGNC:863 and HGNC:866) or (HGNC:13527 and HGNC:13724 and HGNC:16832 and HGNC:18264 and HGNC:18303 and HGNC:851 and HGNC:853 and HGNC:855 and HGNC:857 and HGNC:861 and HGNC:863 and HGNC:864 and HGNC:865) or (HGNC:13527 and HGNC:13724 and HGNC:16832 and HGNC:18264 and HGNC:18303 and HGNC:851 and HGNC:853 and HGNC:855 and HGNC:857 and HGNC:861 and HGNC:863 and HGNC:864 and HGNC:866) or (HGNC:13527 and HGNC:13724 and HGNC:16832 and HGNC:18264 and HGNC:18303 and HGNC:851 and HGNC:854 and HGNC:855 and HGNC:857 and HGNC:861 and HGNC:862 and HGNC:863 and HGNC:865) or (HGNC:13527 and HGNC:13724 and HGNC:16832 and HGNC:18264 and HGNC:18303 and HGNC:851 and HGNC:854 and HGNC:855 and HGNC:857 and HGNC:861 and HGNC:862 and HGNC:863 and HGNC:866) or (HGNC:13527 and HGNC:13724 and HGNC:16832 and HGNC:18264 and HGNC:18303 and HGNC:851 and HGNC:854 and HGNC:855 and HGNC:857 and HGNC:861 and HGNC:863 and HGNC:864 and HGNC:865) or (HGNC:13527 and HGNC:13724 and HGNC:16832 and HGNC:18264 and HGNC:18303 and HGNC:851 and HGNC:854 and HGNC:855 and HGNC:857 and HGNC:861 and HGNC:863 and HGNC:864 and HGNC:866) or (HGNC:13527 and HGNC:13724 and HGNC:16832 and HGNC:18265 and HGNC:18303 and HGNC:18481 and HGNC:851 and HGNC:853 and HGNC:855 and HGNC:856 and HGNC:857 and HGNC:861 and HGNC:863) or (HGNC:13527 and HGNC:13724 and HGNC:16832 and HGNC:18265 and HGNC:18303 and HGNC:18481 and HGNC:851 and HGNC:854 and HGNC:855 and HGNC:856 and HGNC:857 and HGNC:861 and HGNC:863) or (HGNC:13527 and HGNC:13724 and HGNC:16832 and HGNC:18265 and HGNC:18303 and HGNC:851 and HGNC:853 and HGNC:855 and HGNC:856 and HGNC:857 and HGNC:861 and HGNC:863 and HGNC:865) or (HGNC:13527 and HGNC:13724 and HGNC:16832 and HGNC:18265 and HGNC:18303 and HGNC:851 and HGNC:853 and HGNC:855 and HGNC:856 and HGNC:857 and HGNC:861 and HGNC:863 and HGNC:866) or (HGNC:13527 and HGNC:13724 and HGNC:16832 and HGNC:18265 and HGNC:18303 and HGNC:851 and HGNC:854 and HGNC:855 and HGNC:856 and HGNC:857 and HGNC:861 and HGNC:863 and HGNC:865) or (HGNC:13527 and HGNC:13724 and HGNC:16832 and HGNC:18265 and HGNC:18303 and HGNC:851 and HGNC:854 and HGNC:855 and HGNC:856 and HGNC:857 and HGNC:861 and HGNC:863 and HGNC:866) or (HGNC:13527 and HGNC:13724 and HGNC:16832 and HGNC:18303 and HGNC:18481 and HGNC:851 and HGNC:853 and HGNC:855 and HGNC:856 and HGNC:857 and HGNC:861 and HGNC:862 and HGNC:863) or (HGNC:13527 and HGNC:13724 and HGNC:16832 and HGNC:18303 and HGNC:18481 and HGNC:851 and HGNC:853 and HGNC:855 and HGNC:856 and HGNC:857 and HGNC:861 and HGNC:863 and HGNC:864) or (HGNC:13527 and HGNC:13724 and HGNC:16832 and HGNC:18303 and HGNC:18481 and HGNC:851 and HGNC:854 and HGNC:855 and HGNC:856 and HGNC:857 and HGNC:861 and HGNC:862 and HGNC:863) or (HGNC:13527 and HGNC:13724 and HGNC:16832 and HGNC:18303 and HGNC:18481 and HGNC:851 and HGNC:854 and HGNC:855 and HGNC:856 and HGNC:857 and HGNC:861 and HGNC:863 and HGNC:864) or (HGNC:13527 and HGNC:13724 and HGNC:16832 and HGNC:18303 and HGNC:851 and HGNC:853 and HGNC:855 and HGNC:856 and HGNC:857 and HGNC:861 and HGNC:862 and HGNC:863 and HGNC:865) or (HGNC:13527 and HGNC:13724 and HGNC:16832 and HGNC:18303 and HGNC:851 and HGNC:853 and HGNC:855 and HGNC:856 and HGNC:857 and HGNC:861 and HGNC:862 and HGNC:863 and HGNC:866) or (HGNC:13527 and HGNC:13724 and HGNC:16832 and HGNC:18303 and HGNC:851 and HGNC:853 and HGNC:855 and HGNC:856 and HGNC:857 and HGNC:861 and HGNC:863 and HGNC:864 and HGNC:865) or (HGNC:13527 and HGNC:13724 and HGNC:16832 and HGNC:18303 and HGNC:851 and HGNC:853 and HGNC:855 and HGNC:856 and HGNC:857 and HGNC:861 and HGNC:863 and HGNC:864 and HGNC:866) or (HGNC:13527 and HGNC:13724 and HGNC:16832 and HGNC:18303 and HGNC:851 and HGNC:854 and HGNC:855 and HGNC:856 and HGNC:857 and HGNC:861 and HGNC:862 and HGNC:863 and HGNC:865) or (HGNC:13527 and HGNC:13724 and HGNC:16832 and HGNC:18303 and HGNC:851 and HGNC:854 and HGNC:855 and HGNC:856 and HGNC:857 and HGNC:861 and HGNC:862 and HGNC:863 and HGNC:866) or (HGNC:13527 and HGNC:13724 and HGNC:16832 and HGNC:18303 and HGNC:851 and HGNC:854 and HGNC:855 and HGNC:856 and HGNC:857 and HGNC:861 and HGNC:863 and HGNC:864 and HGNC:865) or (HGNC:13527 and HGNC:13724 and HGNC:16832 and HGNC:18303 and HGNC:851 and HGNC:854 and HGNC:855 and HGNC:856 and HGNC:857 and HGNC:861 and HGNC:863 and HGNC:864 and HGNC:866) or (HGNC:13527 and HGNC:16832 and HGNC:18125 and HGNC:18264 and HGNC:18265 and HGNC:18266 and HGNC:18303 and HGNC:18481 and HGNC:851 and HGNC:853 and HGNC:855 and HGNC:861 and HGNC:863) or (HGNC:13527 and HGNC:16832 and HGNC:18125 and HGNC:18264 and HGNC:18265 and HGNC:18266 and HGNC:18303 and HGNC:18481 and HGNC:851 and HGNC:854 and HGNC:855 and HGNC:861 and HGNC:863) or (HGNC:13527 and HGNC:16832 and HGNC:18125 and HGNC:18264 and HGNC:18265 and HGNC:18266 and HGNC:18303 and HGNC:851 and HGNC:853 and HGNC:855 and HGNC:861 and HGNC:863 and HGNC:865) or (HGNC:13527 and HGNC:16832 and HGNC:18125 and HGNC:18264 and HGNC:18265 and HGNC:18266 and HGNC:18303 and HGNC:851 and HGNC:853 and HGNC:855 and HGNC:861 and HGNC:863 and HGNC:866) or (HGNC:13527 and HGNC:16832 and HGNC:18125 and HGNC:18264 and HGNC:18265 and HGNC:18266 and HGNC:18303 and HGNC:851 and HGNC:854 and HGNC:855 and HGNC:861 and HGNC:863 and HGNC:865) or (HGNC:13527 and HGNC:16832 and HGNC:18125 and HGNC:18264 and HGNC:18265 and HGNC:18266 and HGNC:18303 and HGNC:851 and HGNC:854 and HGNC:855 and HGNC:861 and HGNC:863 and HGNC:866) or (HGNC:13527 and HGNC:16832 and HGNC:18125 and HGNC:18264 and HGNC:18266 and HGNC:18303 and HGNC:18481 and HGNC:851 and HGNC:853 and HGNC:855 and HGNC:861 and HGNC:862 and HGNC:863) or (HGNC:13527 and HGNC:16832 and HGNC:18125 and HGNC:18264 and HGNC:18266 and HGNC:18303 and HGNC:18481 and HGNC:851 and HGNC:853 and HGNC:855 and HGNC:861 and HGNC:863 and HGNC:864) or (HGNC:13527 and HGNC:16832 and HGNC:18125 and HGNC:18264 and HGNC:18266 and HGNC:18303 and HGNC:18481 and HGNC:851 and HGNC:854 and HGNC:855 and HGNC:861 and HGNC:862 and HGNC:863) or (HGNC:13527 and HGNC:16832 and HGNC:18125 and HGNC:18264 and HGNC:18266 and HGNC:18303 and HGNC:18481 and HGNC:851 and HGNC:854 and HGNC:855 and HGNC:861 and HGNC:863 and HGNC:864) or (HGNC:13527 and HGNC:16832 and HGNC:18125 and HGNC:18264 and HGNC:18266 and HGNC:18303 and HGNC:851 and HGNC:853 and HGNC:855 and HGNC:861 and HGNC:862 and HGNC:863 and HGNC:865) or (HGNC:13527 and HGNC:16832 and HGNC:18125 and HGNC:18264 and HGNC:18266 and HGNC:18303 and HGNC:851 and HGNC:853 and HGNC:855 and HGNC:861 and HGNC:862 and HGNC:863 and HGNC:866) or (HGNC:13527 and HGNC:16832 and HGNC:18125 and HGNC:18264 and HGNC:18266 and HGNC:18303 and HGNC:851 and HGNC:853 and HGNC:855 and HGNC:861 and HGNC:863 and HGNC:864 and HGNC:865) or (HGNC:13527 and HGNC:16832 and HGNC:18125 and HGNC:18264 and HGNC:18266 and HGNC:18303 and HGNC:851 and HGNC:853 and HGNC:855 and HGNC:861 and HGNC:863 and HGNC:864 and HGNC:866) or (HGNC:13527 and HGNC:16832 and HGNC:18125 and HGNC:18264 and HGNC:18266 and HGNC:18303 and HGNC:851 and HGNC:854 and HGNC:855 and HGNC:861 and HGNC:862 and HGNC:863 and HGNC:865) or (HGNC:13527 and HGNC:16832 and HGNC:18125 and HGNC:18264 and HGNC:18266 and HGNC:18303 and HGNC:851 and HGNC:854 and HGNC:855 and HGNC:861 and HGNC:862 and HGNC:863 and HGNC:866) or (HGNC:13527 and HGNC:16832 and HGNC:18125 and HGNC:18264 and HGNC:18266 and HGNC:18303 and HGNC:851 and HGNC:854 and HGNC:855 and HGNC:861 and HGNC:863 and HGNC:864 and HGNC:865) or (HGNC:13527 and HGNC:16832 and HGNC:18125 and HGNC:18264 and HGNC:18266 and HGNC:18303 and HGNC:851 and HGNC:854 and HGNC:855 and HGNC:861 and HGNC:863 and HGNC:864 and HGNC:866) or (HGNC:13527 and HGNC:16832 and HGNC:18125 and HGNC:18265 and HGNC:18266 and HGNC:18303 and HGNC:18481 and HGNC:851 and HGNC:853 and HGNC:855 and HGNC:856 and HGNC:861 and HGNC:863) or (HGNC:13527 and HGNC:16832 and HGNC:18125 and HGNC:18265 and HGNC:18266 and HGNC:18303 and HGNC:18481 and HGNC:851 and HGNC:854 and HGNC:855 and HGNC:856 and HGNC:861 and HGNC:863) or (HGNC:13527 and HGNC:16832 and HGNC:18125 and HGNC:18265 and HGNC:18266 and HGNC:18303 and HGNC:851 and HGNC:853 and HGNC:855 and HGNC:856 and HGNC:861 and HGNC:863 and HGNC:865) or (HGNC:13527 and HGNC:16832 and HGNC:18125 and HGNC:18265 and HGNC:18266 and HGNC:18303 and HGNC:851 and HGNC:853 and HGNC:855 and HGNC:856 and HGNC:861 and HGNC:863 and HGNC:866) or (HGNC:13527 and HGNC:16832 and HGNC:18125 and HGNC:18265 and HGNC:18266 and HGNC:18303 and HGNC:851 and HGNC:854 and HGNC:855 and HGNC:856 and HGNC:861 and HGNC:863 and HGNC:865) or (HGNC:13527 and HGNC:16832 and HGNC:18125 and HGNC:18265 and HGNC:18266 and HGNC:18303 and HGNC:851 and HGNC:854 and HGNC:855 and HGNC:856 and HGNC:861 and HGNC:863 and HGNC:866) or (HGNC:13527 and HGNC:16832 and HGNC:18125 and HGNC:18266 and HGNC:18303 and HGNC:18481 and HGNC:851 and HGNC:853 and HGNC:855 and HGNC:856 and HGNC:861 and HGNC:862 and HGNC:863) or (HGNC:13527 and HGNC:16832 and HGNC:18125 and HGNC:18266 and HGNC:18303 and HGNC:18481 and HGNC:851 and HGNC:853 and HGNC:855 and HGNC:856 and HGNC:861 and HGNC:863 and HGNC:864) or (HGNC:13527 and HGNC:16832 and HGNC:18125 and HGNC:18266 and HGNC:18303 and HGNC:18481 and HGNC:851 and HGNC:854 and HGNC:855 and HGNC:856 and HGNC:861 and HGNC:862 and HGNC:863) or (HGNC:13527 and HGNC:16832 and HGNC:18125 and HGNC:18266 and HGNC:18303 and HGNC:18481 and HGNC:851 and HGNC:854 and HGNC:855 and HGNC:856 and HGNC:861 and HGNC:863 and HGNC:864) or (HGNC:13527 and HGNC:16832 and HGNC:18125 and HGNC:18266 and HGNC:18303 and HGNC:851 and HGNC:853 and HGNC:855 and HGNC:856 and HGNC:861 and HGNC:862 and HGNC:863 and HGNC:865) or (HGNC:13527 and HGNC:16832 and HGNC:18125 and HGNC:18266 and HGNC:18303 and HGNC:851 and HGNC:853 and HGNC:855 and HGNC:856 and HGNC:861 and HGNC:862 and HGNC:863 and HGNC:866) or (HGNC:13527 and HGNC:16832 and HGNC:18125 and HGNC:18266 and HGNC:18303 and HGNC:851 and HGNC:853 and HGNC:855 and HGNC:856 and HGNC:861 and HGNC:863 and HGNC:864 and HGNC:865) or (HGNC:13527 and HGNC:16832 and HGNC:18125 and HGNC:18266 and HGNC:18303 and HGNC:851 and HGNC:853 and HGNC:855 and HGNC:856 and HGNC:861 and HGNC:863 and HGNC:864 and HGNC:866) or (HGNC:13527 and HGNC:16832 and HGNC:18125 and HGNC:18266 and HGNC:18303 and HGNC:851 and HGNC:854 and HGNC:855 and HGNC:856 and HGNC:861 and HGNC:862 and HGNC:863 and HGNC:865) or (HGNC:13527 and HGNC:16832 and HGNC:18125 and HGNC:18266 and HGNC:18303 and HGNC:851 and HGNC:854 and HGNC:855 and HGNC:856 and HGNC:861 and HGNC:862 and HGNC:863 and HGNC:866) or (HGNC:13527 and HGNC:16832 and HGNC:18125 and HGNC:18266 and HGNC:18303 and HGNC:851 and HGNC:854 and HGNC:855 and HGNC:856 and HGNC:861 and HGNC:863 and HGNC:864 and HGNC:865) or (HGNC:13527 and HGNC:16832 and HGNC:18125 and HGNC:18266 and HGNC:18303 and HGNC:851 and HGNC:854 and HGNC:855 and HGNC:856 and HGNC:861 and HGNC:863 and HGNC:864 and HGNC:866) or (HGNC:13527 and HGNC:16832 and HGNC:18264 and HGNC:18265 and HGNC:18266 and HGNC:18303 and HGNC:18481 and HGNC:851 and HGNC:853 and HGNC:855 and HGNC:857 and HGNC:861 and HGNC:863) or (HGNC:13527 and HGNC:16832 and HGNC:18264 and HGNC:18265 and HGNC:18266 and HGNC:18303 and HGNC:18481 and HGNC:851 and HGNC:854 and HGNC:855 and HGNC:857 and HGNC:861 and HGNC:863) or (HGNC:13527 and HGNC:16832 and HGNC:18264 and HGNC:18265 and HGNC:18266 and HGNC:18303 and HGNC:851 and HGNC:853 and HGNC:855 and HGNC:857 and HGNC:861 and HGNC:863 and HGNC:865) or (HGNC:13527 and HGNC:16832 and HGNC:18264 and HGNC:18265 and HGNC:18266 and HGNC:18303 and HGNC:851 and HGNC:853 and HGNC:855 and HGNC:857 and HGNC:861 and HGNC:863 and HGNC:866) or (HGNC:13527 and HGNC:16832 and HGNC:18264 and HGNC:18265 and HGNC:18266 and HGNC:18303 and HGNC:851 and HGNC:854 and HGNC:855 and HGNC:857 and HGNC:861 and HGNC:863 and HGNC:865) or (HGNC:13527 and HGNC:16832 and HGNC:18264 and HGNC:18265 and HGNC:18266 and HGNC:18303 and HGNC:851 and HGNC:854 and HGNC:855 and HGNC:857 and HGNC:861 and HGNC:863 and HGNC:866) or (HGNC:13527 and HGNC:16832 and HGNC:18264 and HGNC:18266 and HGNC:18303 and HGNC:18481 and HGNC:851 and HGNC:853 and HGNC:855 and HGNC:857 and HGNC:861 and HGNC:862 and HGNC:863) or (HGNC:13527 and HGNC:16832 and HGNC:18264 and HGNC:18266 and HGNC:18303 and HGNC:18481 and HGNC:851 and HGNC:853 and HGNC:855 and HGNC:857 and HGNC:861 and